HOT1A3_3OrMore_gapfill_model_SEED_model (wosnat/HOT1A3-model): superpathway of phospholipid biosynthesis I (bacteria)
Organism: an organism or community that the file does not name
3 reactions and 3 genes.
The model file names no subsystems; reactions are grouped by the subsystem or pathway that their identifiers have in BiGG, VMH, KEGG or MetaCyc, so a group may be only a fragment of its pathway.

1. acyl CoA sn glycerol 3 phosphate 1 O acyltransferase (rxn10204_c0), EC 2.3.1.15
   Glycerol-3-phosphate + strcoa -> CoA + 1-octadecanoyl-sn-glycerol 3-phosphate  (cytosol_0)
   Genes: ACZ81_RS19590

2. 3-phosphatidyl-1'-glycerol-3'-phosphate synthase (rxn20547_c0), EC 2.7.8.5
   Glycerol-3-phosphate + CDP-DAG -> CMP + H+ + 1-(3-sn-phosphatidyl)-sn-glycerol 3-phosphate  (cytosol_0)
   Genes: ACZ81_RS10490

3. 1-acylglycerol-3-phosphate O-acyltransferase (rxn16846_c0), EC 2.3.1.51
   Acyl-[acyl-carrier protein] + ACYL-SN-GLYCEROL-3P <-> ACP + 1-acyl-2-hexadecenoyl-sn-glycero-3-phosphate  (cytosol_0)
   Genes: ACZ81_RS15575